# Cardiolipin Biosynthesis CL(18:1(11Z)/18:1(9Z)/22:5(4Z,7Z,10Z,13Z,16Z)/20:4(5Z,8Z,11Z,14Z)) (SMP0070544, PW071560)

Organism: Mus musculus
Category: Metabolic

## Description
Cardiolipin (CL) is an important component of the inner mitochondrial membrane where it constitutes about 20% of the total lipid composition. It is essential for the optimal function of numerous enzymes that are involved in mitochondrial energy metabolism (Wikipedia). Cardiolipin biosynthesis occurs mainly in the mitochondria, but there also exists an alternative synthesis route for CDP-diacylglycerol that takes place in the endoplasmic reticulum. This second route may supplement this pathway. All membrane-localized enzymes are coloured dark green in the image. First, dihydroxyacetone phosphate (or glycerone phosphate) from glycolysis is used by the cytosolic enzyme glycerol-3-phosphate dehydrogenase [NAD(+)] to synthesize sn-glycerol 3-phosphate. Second, the mitochondrial outer membrane enzyme glycerol-3-phosphate acyltransferase esterifies an acyl-group to the sn-1 position of sn-glycerol 3-phosphate to form 1-acyl-sn-glycerol 3-phosphate (lysophosphatidic acid or LPA). Third, the enzyme 1-acyl-sn-glycerol-3-phosphate acyltransferase converts LPA into phosphatidic acid (PA or 1,2-diacyl-sn-glycerol 3-phosphate) by esterifying an acyl-group to the sn-2 position of the glycerol backbone. PA is then transferred to the inner mitochondrial membrane to continue cardiolipin synthesis. Fourth, magnesium-dependent phosphatidate cytidylyltransferase catalyzes the conversion of PA into CDP-diacylglycerol. Fifth, CDP-diacylglycerol--glycerol-3-phosphate 3-phosphatidyltransferase synthesizes phosphatidylglycerophosphate (PGP). Sixth, phosphatidylglycerophosphatase and protein-tyrosine phosphatase dephosphorylates PGP to form phosphatidylglycerol (PG). Last, cardiolipin synthase catalyzes the synthesis of cardiolipin by transferring a phosphatidyl group from a second CDP-diacylglycerol to PG. It requires a divalent metal cation cofactor.

## Proteins
Glycerol-3-phosphate acyltransferase 1, mitochondrial (Gpam, Q61586); Phosphatidylglycerophosphatase and protein-tyrosine phosphatase 1 (Ptpmt1, Q66GT5); CDP-diacylglycerol--glycerol-3-phosphate 3-phosphatidyltransferase, mitochondrial (Pgs1, Q8BHF7); Phosphatidate cytidylyltransferase 2 (Cds2, Q99L43); 1-acyl-sn-glycerol-3-phosphate acyltransferase epsilon (Agpat5, Q9D1E8); Cardiolipin synthase (CMP-forming) (Crls1, Q80ZM8); Glycerol-3-phosphate dehydrogenase [NAD(+)], cytoplasmic (Gpd1, P13707)

## Metabolites
CDP-DG(18:1(11Z)/18:1(9Z)); CDP-DG(22:5(4Z,7Z,10Z,13Z,16Z)/20:4(5Z,8Z,11Z,14Z)); CL(18:1(11Z)/18:1(9Z)/22:5(4Z,7Z,10Z,13Z,16Z)/20:4(5Z,8Z,11Z,14Z)); Coenzyme A; Cytidine monophosphate; Cytidine triphosphate; Dihydroxyacetone phosphate; Glycerol 3-phosphate; Hydrogen Ion; LPA(18:1(11Z)/0:0); NAD; NADH; Oleoyl-CoA; PA(18:1(11Z)/18:1(9Z)); PG(18:1(11Z)/18:1(9Z)); PGP(18:1(11Z)/18:1(9Z)); Phosphate; Pyrophosphate; Water; cis-Vaccenoyl-CoA

## Steps
1. NADH + Dihydroxyacetone phosphate + Hydrogen Ion => NAD + Glycerol 3-phosphate; catalysed by Glycerol-3-phosphate dehydrogenase [NAD(+)], cytoplasmic (Gpd1)
2. Glycerol 3-phosphate + cis-Vaccenoyl-CoA => Coenzyme A + LPA(18:1(11Z)/0:0); catalysed by Glycerol-3-phosphate acyltransferase 1, mitochondrial (Gpam)
3. Oleoyl-CoA + LPA(18:1(11Z)/0:0) => Coenzyme A + PA(18:1(11Z)/18:1(9Z)); catalysed by 1-acyl-sn-glycerol-3-phosphate acyltransferase epsilon (Agpat5)
4. Transport: PA(18:1(11Z)/18:1(9Z)) [Mitochondrial Outer Membrane] => PA(18:1(11Z)/18:1(9Z)) [Mitochondrial Inner Membrane]
5. Cytidine triphosphate + PA(18:1(11Z)/18:1(9Z)) => CDP-DG(18:1(11Z)/18:1(9Z)) + Pyrophosphate; catalysed by Phosphatidate cytidylyltransferase 2 (Cds2); EC 2.7.7.41
6. CDP-DG(18:1(11Z)/18:1(9Z)) + Glycerol 3-phosphate => Cytidine monophosphate + PGP(18:1(11Z)/18:1(9Z)); catalysed by CDP-diacylglycerol--glycerol-3-phosphate 3-phosphatidyltransferase, mitochondrial (Pgs1); EC 2.7.8.5
7. PGP(18:1(11Z)/18:1(9Z)) + Water => PG(18:1(11Z)/18:1(9Z)) + Phosphate; catalysed by Phosphatidylglycerophosphatase and protein-tyrosine phosphatase 1 (Ptpmt1)
8. CDP-DG(22:5(4Z,7Z,10Z,13Z,16Z)/20:4(5Z,8Z,11Z,14Z)) + PG(18:1(11Z)/18:1(9Z)) => Cytidine monophosphate + CL(18:1(11Z)/18:1(9Z)/22:5(4Z,7Z,10Z,13Z,16Z)/20:4(5Z,8Z,11Z,14Z)); catalysed by Cardiolipin synthase (CMP-forming) (Crls1)

## Linked pathways
Glycolysis via Dihydroxyacetone phosphate